Shewanella_baltica_S32_bc27_testmultiplegenomes (TheMEMOLab/SalmonMicrobialGenomeAtlas_SMGA): Peptide metabolism
Organism: Shewanella baltica
18 reactions and 8 genes.

1. Hydrolysis of L-alanyl-L-aspartate
   L-alanyl-L-aspartate + Water <=> L-alanine + L-aspartate  (cytosol)
   Genes: Shewanella_baltica_S32_bc27__testmultiplegenomes.RAST.CDS.1470 or (Shewanella_baltica_S32_bc27__testmultiplegenomes.RAST.CDS.2017 or Shewanella_baltica_S32_bc27__testmultiplegenomes.RAST.CDS.1937) or (Shewanella_baltica_S32_bc27__testmultiplegenomes.RAST.CDS.2544 or Shewanella_baltica_S32_bc27__testmultiplegenomes.RAST.CDS.3583) or (Shewanella_baltica_S32_bc27__testmultiplegenomes.RAST.CDS.1267 or Shewanella_baltica_S32_bc27__testmultiplegenomes.RAST.CDS.3619) or (Shewanella_baltica_S32_bc27__testmultiplegenomes.RAST.CDS.2017 or Shewanella_baltica_S32_bc27__testmultiplegenomes.RAST.CDS.1937) or Shewanella_baltica_S32_bc27__testmultiplegenomes.RAST.CDS.833

2. Hydrolysis of L-alanyl-L-glutamine
   L-alanyl-L-glutamine + Water <=> L-alanine + L-glutamine  (cytosol)
   Genes: Shewanella_baltica_S32_bc27__testmultiplegenomes.RAST.CDS.1470 or (Shewanella_baltica_S32_bc27__testmultiplegenomes.RAST.CDS.2017 or Shewanella_baltica_S32_bc27__testmultiplegenomes.RAST.CDS.1937) or (Shewanella_baltica_S32_bc27__testmultiplegenomes.RAST.CDS.2544 or Shewanella_baltica_S32_bc27__testmultiplegenomes.RAST.CDS.3583) or (Shewanella_baltica_S32_bc27__testmultiplegenomes.RAST.CDS.3619 or Shewanella_baltica_S32_bc27__testmultiplegenomes.RAST.CDS.1267) or (Shewanella_baltica_S32_bc27__testmultiplegenomes.RAST.CDS.1937 or Shewanella_baltica_S32_bc27__testmultiplegenomes.RAST.CDS.2017) or Shewanella_baltica_S32_bc27__testmultiplegenomes.RAST.CDS.833

3. Hydrolysis of L-alanyl-L-glutamate
   L-alanyl-L-glutamate + Water <=> L-alanine + L-glutamate  (cytosol)
   Genes: Shewanella_baltica_S32_bc27__testmultiplegenomes.RAST.CDS.1470 or (Shewanella_baltica_S32_bc27__testmultiplegenomes.RAST.CDS.1937 or Shewanella_baltica_S32_bc27__testmultiplegenomes.RAST.CDS.2017) or (Shewanella_baltica_S32_bc27__testmultiplegenomes.RAST.CDS.2544 or Shewanella_baltica_S32_bc27__testmultiplegenomes.RAST.CDS.3583) or (Shewanella_baltica_S32_bc27__testmultiplegenomes.RAST.CDS.1267 or Shewanella_baltica_S32_bc27__testmultiplegenomes.RAST.CDS.3619) or (Shewanella_baltica_S32_bc27__testmultiplegenomes.RAST.CDS.1937 or Shewanella_baltica_S32_bc27__testmultiplegenomes.RAST.CDS.2017) or Shewanella_baltica_S32_bc27__testmultiplegenomes.RAST.CDS.833

4. Hydrolysis of L-alanylglycine
   L-alanylglycine + Water <=> L-alanine + Glycine  (cytosol)
   Genes: Shewanella_baltica_S32_bc27__testmultiplegenomes.RAST.CDS.1470 or (Shewanella_baltica_S32_bc27__testmultiplegenomes.RAST.CDS.2017 or Shewanella_baltica_S32_bc27__testmultiplegenomes.RAST.CDS.1937) or (Shewanella_baltica_S32_bc27__testmultiplegenomes.RAST.CDS.3583 or Shewanella_baltica_S32_bc27__testmultiplegenomes.RAST.CDS.2544) or (Shewanella_baltica_S32_bc27__testmultiplegenomes.RAST.CDS.3619 or Shewanella_baltica_S32_bc27__testmultiplegenomes.RAST.CDS.1267) or (Shewanella_baltica_S32_bc27__testmultiplegenomes.RAST.CDS.1937 or Shewanella_baltica_S32_bc27__testmultiplegenomes.RAST.CDS.2017) or Shewanella_baltica_S32_bc27__testmultiplegenomes.RAST.CDS.833

5. Hydrolysis of L-alanyl-L-histidine
   L-alanyl-L-histidine + Water <=> L-alanine + L-histidine  (cytosol)
   Genes: Shewanella_baltica_S32_bc27__testmultiplegenomes.RAST.CDS.1470 or (Shewanella_baltica_S32_bc27__testmultiplegenomes.RAST.CDS.1937 or Shewanella_baltica_S32_bc27__testmultiplegenomes.RAST.CDS.2017) or (Shewanella_baltica_S32_bc27__testmultiplegenomes.RAST.CDS.2544 or Shewanella_baltica_S32_bc27__testmultiplegenomes.RAST.CDS.3583) or (Shewanella_baltica_S32_bc27__testmultiplegenomes.RAST.CDS.1267 or Shewanella_baltica_S32_bc27__testmultiplegenomes.RAST.CDS.3619) or (Shewanella_baltica_S32_bc27__testmultiplegenomes.RAST.CDS.1937 or Shewanella_baltica_S32_bc27__testmultiplegenomes.RAST.CDS.2017) or Shewanella_baltica_S32_bc27__testmultiplegenomes.RAST.CDS.833

6. Hydrolysis of L-alanyl-L-leucine
   L-alanyl-L-leucine + Water <=> L-alanine + L-leucine  (cytosol)
   Genes: Shewanella_baltica_S32_bc27__testmultiplegenomes.RAST.CDS.1470 or (Shewanella_baltica_S32_bc27__testmultiplegenomes.RAST.CDS.2017 or Shewanella_baltica_S32_bc27__testmultiplegenomes.RAST.CDS.1937) or (Shewanella_baltica_S32_bc27__testmultiplegenomes.RAST.CDS.3583 or Shewanella_baltica_S32_bc27__testmultiplegenomes.RAST.CDS.2544) or (Shewanella_baltica_S32_bc27__testmultiplegenomes.RAST.CDS.3619 or Shewanella_baltica_S32_bc27__testmultiplegenomes.RAST.CDS.1267) or (Shewanella_baltica_S32_bc27__testmultiplegenomes.RAST.CDS.1937 or Shewanella_baltica_S32_bc27__testmultiplegenomes.RAST.CDS.2017) or Shewanella_baltica_S32_bc27__testmultiplegenomes.RAST.CDS.833

7. Hydrolysis of L-alanyl-L-threonine
   L-alanyl-L-threonine + Water <=> L-alanine + L-threonine  (cytosol)
   Genes: Shewanella_baltica_S32_bc27__testmultiplegenomes.RAST.CDS.1470 or (Shewanella_baltica_S32_bc27__testmultiplegenomes.RAST.CDS.1937 or Shewanella_baltica_S32_bc27__testmultiplegenomes.RAST.CDS.2017) or (Shewanella_baltica_S32_bc27__testmultiplegenomes.RAST.CDS.2544 or Shewanella_baltica_S32_bc27__testmultiplegenomes.RAST.CDS.3583) or (Shewanella_baltica_S32_bc27__testmultiplegenomes.RAST.CDS.3619 or Shewanella_baltica_S32_bc27__testmultiplegenomes.RAST.CDS.1267) or (Shewanella_baltica_S32_bc27__testmultiplegenomes.RAST.CDS.1937 or Shewanella_baltica_S32_bc27__testmultiplegenomes.RAST.CDS.2017) or Shewanella_baltica_S32_bc27__testmultiplegenomes.RAST.CDS.833

8. Hydrolysis of L-methionyl-L-alanine
   Water + L-methionyl-L-alanine <=> L-alanine + L-methionine  (cytosol)
   Genes: Shewanella_baltica_S32_bc27__testmultiplegenomes.RAST.CDS.1470 or (Shewanella_baltica_S32_bc27__testmultiplegenomes.RAST.CDS.2017 or Shewanella_baltica_S32_bc27__testmultiplegenomes.RAST.CDS.1937) or (Shewanella_baltica_S32_bc27__testmultiplegenomes.RAST.CDS.2544 or Shewanella_baltica_S32_bc27__testmultiplegenomes.RAST.CDS.3583) or (Shewanella_baltica_S32_bc27__testmultiplegenomes.RAST.CDS.1267 or Shewanella_baltica_S32_bc27__testmultiplegenomes.RAST.CDS.3619) or (Shewanella_baltica_S32_bc27__testmultiplegenomes.RAST.CDS.1937 or Shewanella_baltica_S32_bc27__testmultiplegenomes.RAST.CDS.2017) or Shewanella_baltica_S32_bc27__testmultiplegenomes.RAST.CDS.833

9. Hydrolysis of Glycyl-L-methionine
   Glycyl-L-methionine + Water <=> Glycine + L-methionine  (cytosol)
   Genes: Shewanella_baltica_S32_bc27__testmultiplegenomes.RAST.CDS.1470 or (Shewanella_baltica_S32_bc27__testmultiplegenomes.RAST.CDS.2017 or Shewanella_baltica_S32_bc27__testmultiplegenomes.RAST.CDS.1937) or (Shewanella_baltica_S32_bc27__testmultiplegenomes.RAST.CDS.3583 or Shewanella_baltica_S32_bc27__testmultiplegenomes.RAST.CDS.2544) or (Shewanella_baltica_S32_bc27__testmultiplegenomes.RAST.CDS.1267 or Shewanella_baltica_S32_bc27__testmultiplegenomes.RAST.CDS.3619) or (Shewanella_baltica_S32_bc27__testmultiplegenomes.RAST.CDS.2017 or Shewanella_baltica_S32_bc27__testmultiplegenomes.RAST.CDS.1937) or Shewanella_baltica_S32_bc27__testmultiplegenomes.RAST.CDS.833

10. Hydrolysis of Glycyl-L-asparagine
   Glycyl-L-asparagine + Water <=> L-asparagine + Glycine  (cytosol)
   Genes: Shewanella_baltica_S32_bc27__testmultiplegenomes.RAST.CDS.1470 or (Shewanella_baltica_S32_bc27__testmultiplegenomes.RAST.CDS.1937 or Shewanella_baltica_S32_bc27__testmultiplegenomes.RAST.CDS.2017) or (Shewanella_baltica_S32_bc27__testmultiplegenomes.RAST.CDS.2544 or Shewanella_baltica_S32_bc27__testmultiplegenomes.RAST.CDS.3583) or (Shewanella_baltica_S32_bc27__testmultiplegenomes.RAST.CDS.3619 or Shewanella_baltica_S32_bc27__testmultiplegenomes.RAST.CDS.1267) or (Shewanella_baltica_S32_bc27__testmultiplegenomes.RAST.CDS.2017 or Shewanella_baltica_S32_bc27__testmultiplegenomes.RAST.CDS.1937) or Shewanella_baltica_S32_bc27__testmultiplegenomes.RAST.CDS.833

11. Hydrolysis of Glycyl-L-aspartate
   Glycyl-L-aspartate + Water <=> L-aspartate + Glycine  (cytosol)
   Genes: Shewanella_baltica_S32_bc27__testmultiplegenomes.RAST.CDS.1470 or (Shewanella_baltica_S32_bc27__testmultiplegenomes.RAST.CDS.2017 or Shewanella_baltica_S32_bc27__testmultiplegenomes.RAST.CDS.1937) or (Shewanella_baltica_S32_bc27__testmultiplegenomes.RAST.CDS.3583 or Shewanella_baltica_S32_bc27__testmultiplegenomes.RAST.CDS.2544) or (Shewanella_baltica_S32_bc27__testmultiplegenomes.RAST.CDS.1267 or Shewanella_baltica_S32_bc27__testmultiplegenomes.RAST.CDS.3619) or (Shewanella_baltica_S32_bc27__testmultiplegenomes.RAST.CDS.2017 or Shewanella_baltica_S32_bc27__testmultiplegenomes.RAST.CDS.1937) or Shewanella_baltica_S32_bc27__testmultiplegenomes.RAST.CDS.833

12. Hydrolysis of Glycyl-L-glutamine
   Glycyl-L-glutamine + Water <=> L-glutamine + Glycine  (cytosol)
   Genes: Shewanella_baltica_S32_bc27__testmultiplegenomes.RAST.CDS.1470 or (Shewanella_baltica_S32_bc27__testmultiplegenomes.RAST.CDS.1937 or Shewanella_baltica_S32_bc27__testmultiplegenomes.RAST.CDS.2017) or (Shewanella_baltica_S32_bc27__testmultiplegenomes.RAST.CDS.2544 or Shewanella_baltica_S32_bc27__testmultiplegenomes.RAST.CDS.3583) or (Shewanella_baltica_S32_bc27__testmultiplegenomes.RAST.CDS.3619 or Shewanella_baltica_S32_bc27__testmultiplegenomes.RAST.CDS.1267) or (Shewanella_baltica_S32_bc27__testmultiplegenomes.RAST.CDS.2017 or Shewanella_baltica_S32_bc27__testmultiplegenomes.RAST.CDS.1937) or Shewanella_baltica_S32_bc27__testmultiplegenomes.RAST.CDS.833

13. Hydrolysis of Glycyl-L-glutamate
   Glycyl-L-glutamate + Water <=> L-glutamate + Glycine  (cytosol)
   Genes: Shewanella_baltica_S32_bc27__testmultiplegenomes.RAST.CDS.1470 or (Shewanella_baltica_S32_bc27__testmultiplegenomes.RAST.CDS.1937 or Shewanella_baltica_S32_bc27__testmultiplegenomes.RAST.CDS.2017) or (Shewanella_baltica_S32_bc27__testmultiplegenomes.RAST.CDS.3583 or Shewanella_baltica_S32_bc27__testmultiplegenomes.RAST.CDS.2544) or (Shewanella_baltica_S32_bc27__testmultiplegenomes.RAST.CDS.1267 or Shewanella_baltica_S32_bc27__testmultiplegenomes.RAST.CDS.3619) or (Shewanella_baltica_S32_bc27__testmultiplegenomes.RAST.CDS.2017 or Shewanella_baltica_S32_bc27__testmultiplegenomes.RAST.CDS.1937) or Shewanella_baltica_S32_bc27__testmultiplegenomes.RAST.CDS.833

14. Hydrolysis of Glycylleucine, EC 3.4.11.2
   Glycylleucine + Water <=> Glycine + L-leucine  (cytosol)
   Genes: Shewanella_baltica_S32_bc27__testmultiplegenomes.RAST.CDS.1470 or (Shewanella_baltica_S32_bc27__testmultiplegenomes.RAST.CDS.1937 or Shewanella_baltica_S32_bc27__testmultiplegenomes.RAST.CDS.2017) or (Shewanella_baltica_S32_bc27__testmultiplegenomes.RAST.CDS.3583 or Shewanella_baltica_S32_bc27__testmultiplegenomes.RAST.CDS.2544) or (Shewanella_baltica_S32_bc27__testmultiplegenomes.RAST.CDS.3619 or Shewanella_baltica_S32_bc27__testmultiplegenomes.RAST.CDS.1267) or (Shewanella_baltica_S32_bc27__testmultiplegenomes.RAST.CDS.1937 or Shewanella_baltica_S32_bc27__testmultiplegenomes.RAST.CDS.2017) or Shewanella_baltica_S32_bc27__testmultiplegenomes.RAST.CDS.833

15. Hydrolysis of Glycylphenylalanine, EC 3.4.11.2, 3.4.13
   Glycylphenylalanine + Water <=> Glycine + L-phenylalanine  (cytosol)
   Genes: Shewanella_baltica_S32_bc27__testmultiplegenomes.RAST.CDS.1470 or (Shewanella_baltica_S32_bc27__testmultiplegenomes.RAST.CDS.2017 or Shewanella_baltica_S32_bc27__testmultiplegenomes.RAST.CDS.1937) or (Shewanella_baltica_S32_bc27__testmultiplegenomes.RAST.CDS.2544 or Shewanella_baltica_S32_bc27__testmultiplegenomes.RAST.CDS.3583) or (Shewanella_baltica_S32_bc27__testmultiplegenomes.RAST.CDS.1267 or Shewanella_baltica_S32_bc27__testmultiplegenomes.RAST.CDS.3619) or (Shewanella_baltica_S32_bc27__testmultiplegenomes.RAST.CDS.1937 or Shewanella_baltica_S32_bc27__testmultiplegenomes.RAST.CDS.2017) or Shewanella_baltica_S32_bc27__testmultiplegenomes.RAST.CDS.833

16. Hydrolysis of Prolylglycine, EC 3.4.13.18
   Glycylproline + Water <=> Glycine + L-proline  (cytosol)
   Genes: Shewanella_baltica_S32_bc27__testmultiplegenomes.RAST.CDS.1470 or (Shewanella_baltica_S32_bc27__testmultiplegenomes.RAST.CDS.1937 or Shewanella_baltica_S32_bc27__testmultiplegenomes.RAST.CDS.2017) or (Shewanella_baltica_S32_bc27__testmultiplegenomes.RAST.CDS.3583 or Shewanella_baltica_S32_bc27__testmultiplegenomes.RAST.CDS.2544) or (Shewanella_baltica_S32_bc27__testmultiplegenomes.RAST.CDS.3619 or Shewanella_baltica_S32_bc27__testmultiplegenomes.RAST.CDS.1267) or (Shewanella_baltica_S32_bc27__testmultiplegenomes.RAST.CDS.1937 or Shewanella_baltica_S32_bc27__testmultiplegenomes.RAST.CDS.2017) or Shewanella_baltica_S32_bc27__testmultiplegenomes.RAST.CDS.833

17. Hydrolysis of Glycyl-L-tyrosine
   Glycyl-L-tyrosine + Water <=> Glycine + L-tyrosine  (cytosol)
   Genes: Shewanella_baltica_S32_bc27__testmultiplegenomes.RAST.CDS.1470 or (Shewanella_baltica_S32_bc27__testmultiplegenomes.RAST.CDS.1937 or Shewanella_baltica_S32_bc27__testmultiplegenomes.RAST.CDS.2017) or (Shewanella_baltica_S32_bc27__testmultiplegenomes.RAST.CDS.3583 or Shewanella_baltica_S32_bc27__testmultiplegenomes.RAST.CDS.2544) or (Shewanella_baltica_S32_bc27__testmultiplegenomes.RAST.CDS.1267 or Shewanella_baltica_S32_bc27__testmultiplegenomes.RAST.CDS.3619) or (Shewanella_baltica_S32_bc27__testmultiplegenomes.RAST.CDS.2017 or Shewanella_baltica_S32_bc27__testmultiplegenomes.RAST.CDS.1937) or Shewanella_baltica_S32_bc27__testmultiplegenomes.RAST.CDS.833

18. Gly-Cys aminopeptidase
   Gly-Cys + Water => L-cysteine + Glycine  (cytosol)
   Genes: Shewanella_baltica_S32_bc27__testmultiplegenomes.RAST.CDS.1470 or (Shewanella_baltica_S32_bc27__testmultiplegenomes.RAST.CDS.1937 or Shewanella_baltica_S32_bc27__testmultiplegenomes.RAST.CDS.2017) or (Shewanella_baltica_S32_bc27__testmultiplegenomes.RAST.CDS.3583 or Shewanella_baltica_S32_bc27__testmultiplegenomes.RAST.CDS.2544) or (Shewanella_baltica_S32_bc27__testmultiplegenomes.RAST.CDS.3619 or Shewanella_baltica_S32_bc27__testmultiplegenomes.RAST.CDS.1267) or (Shewanella_baltica_S32_bc27__testmultiplegenomes.RAST.CDS.1937 or Shewanella_baltica_S32_bc27__testmultiplegenomes.RAST.CDS.2017) or Shewanella_baltica_S32_bc27__testmultiplegenomes.RAST.CDS.833